reconB (resendislab/Modeling_Heterogeneity_Cancer_Metabolism_MICOM): Triacylglycerol synthesis
Organism: Homo sapiens
5 reactions and 18 genes.

- fatty acyl-CoA + sn-glycerol 3-phosphate(2-) → coenzyme A(4-) + 1-lysophosphatidic acid + 2 proton in the cytoplasm. glycerol-3-phosphate acyltransferase (EC 2.3.1.15), encoded by GPAM [HGNC:24865] or MBOAT2 [HGNC:25193].
- fatty acyl-CoA + 1-lysophosphatidic acid → coenzyme A(4-) + phosphatidate(2-) + 6 proton in the cytoplasm. 1-acylglycerol-3-phosphate O-acyltransferase 1 (EC 2.3.1.51), encoded by GPAT4 [HGNC:20880] or AGPAT4 [HGNC:20885] or AGPAT5 [HGNC:20886] or MBOAT2 [HGNC:25193] or AGPAT1 [HGNC:324] or AGPAT2 [HGNC:325] or AGPAT3 [HGNC:326]. FULLR corresponds to acyl/R groups in texts. NJ
- water + triglyceride → proton + diglyceride + fatty acid anion in the extracellular space. lipase (EC 3.1.1.3), encoded by LIPC [HGNC:6619] or LIPF [HGNC:6622] or LIPG [HGNC:6623] or LPL [HGNC:6677] or PNLIP [HGNC:9155] or PNLIPRP1 [HGNC:9156]. PMID 10318835, 1379598, 1783385, 2753032, 3304425. FULLR corresponds to acyl/R groups in texts. NJ
- fatty acyl-CoA + monoglyceride → coenzyme A(4-) + diglyceride + 4 proton in the cytoplasm. monoacylglycerol acyltransferase, encoded by MOGAT1 [HGNC:18210] or MOGAT2 [HGNC:23248]. FULLR corresponds to acyl/R groups in texts. NJ
- fatty acyl-CoA + diglyceride → coenzyme A(4-) + triglyceride + 4 proton in the cytoplasm. diacylglycerol acyltransferase, encoded by DGAT2 [HGNC:16940] or DGAT1 [HGNC:2843]. PMID 11481335. FULLR corresponds to acyl/R groups in texts. NJ

Genes: GPAT4, AGPAT4, AGPAT5, MBOAT2, AGPAT1, AGPAT2, AGPAT3, DGAT2, DGAT1, GPAM, LIPC, LIPF, LIPG, LPL, PNLIP, PNLIPRP1, MOGAT1, MOGAT2